AGORA2 Helicobacter pylori CCHI 33: ROS detoxification
Organism: Helicobacter pylori CCHI 33
3 reactions and 7 genes.
Reactions are grouped by the subsystem they have in other AGORA2 strains.

reaction | equation | compartment | EC | gene rule | PMID
SPODM: Superoxide Dismutase | 2 H+ + 2 superoxide -> Hydrogen peroxide + O2 | cytoplasm | 1.15.1.1 | A608_RS05350 | -
THIORDXi: hydrogen peroxide reductase (thioredoxin) | Hydrogen peroxide + Reduced thioredoxin -> 2 H2O + Oxidized thioredoxin | cytoplasm | 1.11.1.7 | A608_RS07255 or A608_RS09655 | -
r0010: Hydrogen-Peroxide:Hydrogen-Peroxide Oxidoreductase Ec:1.11.1.6 | 2 Hydrogen peroxide -> 2 H2O + O2 | cytoplasm | 1.11.1.6 | WP_001920738.1 or A608_RS05045 or WP_002206636.1 or A608_RS07490 or A608_RS07490 or WP_002206636.1 or A608_RS05045 or WP_001920738.1 | -